A KEGG organism pathway
Organism: Mycobacterium tuberculosis CCDC5180 (Prokaryotes > Bacteria > Actinomycetota > Mycobacterium)
Derived from the reference map by orthology, which does not show that the pathway is active here.

Genes
* CCDC5180_0857: hypothetical protein [K10979]
* CCDC5180_0858: ATP-dependent DNA ligase [K01971; EC 6.5.1.1]

This pathway is Non-homologous end-joining - Mycobacterium tuberculosis CCDC5180.
KEGG pathway mtl03450
Class: Genetic Information Processing > Replication and repair

Nonhomologous end joining (NHEJ) eliminates DNA double-strand breaks (DSBs) by direct ligation. NHEJ involves binding of the KU heterodimer to double-stranded DNA ends, recruitment of DNA-PKcs (MRX complex in yeast), processing of ends, and recruitment of the DNA ligase IV (LIG4)-XRCC4 complex, which brings about ligation. A recent study shows that bacteria accomplish NHEJ using just two proteins (Ku and DNA ligase), whereas eukaryotes require many factors. NHEJ repairs DSBs at all stages of the cell cycle, bringing about the ligation of two DNA DSBs without the need for sequence homology, and so is error-prone.
